Reactions with no subsystem in an organism or community that the file does not name
Subsystem of 240705_M3 (carothersresearch/ECFERS), a genome-scale metabolic model of an organism or community that the file does not name. It holds 139 reactions.

1. R20
   NAD + Phosphate + Glyceraldehyde3-phosphate + EC12112 <=> EC12112 + NADH + H+ + 1,3-Bisphospho-D-glycerate  (default_compartment)

2. R39
   ATP + 3-Phosphoglycerate + EC2723 <=> EC2723 + ADP + 1,3-Bisphospho-D-glycerate  (default_compartment)

3. R21
   Pyruvate + Enzyme N6-(lipoyl)lysine + EC1241 <=> EC1241 + CO2 + S-Acetyldihydrolipoamide-E  (default_compartment)

4. R24
   2-Hydroxyethyl-ThPP + Enzyme N6-(lipoyl)lysine + EC1241 <=> EC1241 + TPP + S-Acetyldihydrolipoamide-E  (default_compartment)

5. R22
   Pyruvate + TPP + EC1241 <=> EC1241 + CO2 + 2-Hydroxyethyl-ThPP  (default_compartment)

6. R23
   NAD + CoA + Pyruvate + EC1241 <=> EC1241 + NADH + CO2 + Acetyl-CoA + H+  (default_compartment)

7. R32
   NAD + CoA + Pyruvate + EC1814 <=> EC1814 + NADH + CO2 + Acetyl-CoA + H+  (default_compartment)

8. R49
   Acetyl-CoA + Dihydrolipoamide-E + EC23112 <=> EC23112 + CoA + S-Acetyldihydrolipoamide-E  (default_compartment)

9. R50
   NAD + CoA + Pyruvate + EC23112 <=> EC23112 + NADH + CO2 + Acetyl-CoA + H+  (default_compartment)

10. R138
   Phosphate + Acetyl-CoA + EC2318 <=> EC2318 + CoA + Acetylphosphate  (default_compartment)

11. R247
   ATP + Acetate + EC2721 <=> EC2721 + ADP + Acetylphosphate  (default_compartment)

12. R248
   ATP + Propionate + EC2721 <=> EC2721 + ADP + Propionyl phosphate  (default_compartment)

13. R139
   Phosphate + Propionyl-CoA + EC2318 <=> EC2318 + CoA + Propionyl phosphate  (default_compartment)

14. R210
   ATP + CoA + Acetate + EC6211 <=> EC6211 + PPi + AMP + Acetyl-CoA  (default_compartment)

15. R211
   CoA + Acetyl adenylate + EC6211 <=> EC6211 + AMP + Acetyl-CoA  (default_compartment)

16. R237
   Acetyl-CoA + Glycine + EC23129 <=> EC23129 + CoA + L-2-Amino-acetoacetate  (default_compartment)

17. R275
   NAD + L-Threonine + EC111103 <=> EC111103 + NADH + H+ + L-2-Amino-acetoacetate  (default_compartment)

18. R249
   ATP + Acetyl-CoA + H2CO3 + EC6412 <=> EC6412 + ADP + Phosphate + Malonyl-CoA  (default_compartment)

19. R250
   Acetyl-CoA + Carboxybiotin-carboxyl-carrier protein + EC6412 <=> EC6412 + Malonyl-CoA + Holo-[carboxylase]  (default_compartment)

20. R172
   ATP + H2CO3 + Holo-[carboxylase] + EC63414 <=> EC63414 + ADP + Phosphate + Carboxybiotin-carboxyl-carrier protein  (default_compartment)

21. R212
   ATP + Acetate + EC6211 <=> EC6211 + PPi + Acetyl adenylate  (default_compartment)

22. R213
   ATP + CoA + Propionate + EC6211 <=> EC6211 + PPi + AMP + Propionyl-CoA  (default_compartment)

23. R214
   CoA + Propionyladenylate + EC6211 <=> EC6211 + AMP + Propionyl-CoA  (default_compartment)

24. R215
   ATP + Propionate + EC6211 <=> EC6211 + PPi + Propionyladenylate  (default_compartment)

25. R29
   NAD + Protein N6-(dihydrolipoyl)lysine + EC1814 <=> EC1814 + NADH + H+ + Protein N6-(lipoyl)lysine  (default_compartment)

26. R30
   NAD + Dihydrolipolprotein + EC1814 <=> EC1814 + NADH + H+ + Lipoylprotein  (default_compartment)

27. R114
   Glycine + Lipoylprotein + EC1442 <=> EC1442 + CO2 + S-Aminomethyldihydrolipoylprotein  (default_compartment)

28. R244
   Tetrahydrofolate + S-Aminomethyldihydrolipoylprotein + EC21210 <=> EC21210 + NH3 + 5-10-Methylenetetrahydrofolate + Dihydrolipolprotein  (default_compartment)

29. R33
   NAD + Glycine + Tetrahydrofolate + EC1814 <=> EC1814 + NADH + CO2 + NH3 + H+ + 5-10-Methylenetetrahydrofolate  (default_compartment)

30. R77
   H2O + Glycine + 5-10-Methylenetetrahydrofolate + EC2121 <=> EC2121 + L-Serine + Tetrahydrofolate  (default_compartment)

31. R78
   L-Serine + H4MPT + EC2121 <=> EC2121 + H2O + Glycine + 5,10-Methylenetetrahydromethanopterin  (default_compartment)

32. R115
   NAD + Glycine + Tetrahydrofolate + EC1442 <=> EC1442 + NADH + CO2 + NH3 + H+ + 5-10-Methylenetetrahydrofolate  (default_compartment)

33. R245
   NAD + Glycine + Tetrahydrofolate + EC21210 <=> EC21210 + NADH + CO2 + NH3 + H+ + 5-10-Methylenetetrahydrofolate  (default_compartment)

34. R246
   5-Formyltetrahydrofolate + EC21210 <=> EC21210 + H2O + 5-10-Methenyltetrahydrofolate  (default_compartment)

35. R376
   L-Serine + EC43117 <=> EC43117 + NH3 + Pyruvate  (default_compartment)

36. R71
   H2O + ATP + Pyruvate + EC2792 <=> EC2792 + Phosphate + AMP + Phosphoenolpyruvate  (default_compartment)

37. R41
   2-Phospho-D-glycerate + EC42111 <=> EC42111 + H2O + Phosphoenolpyruvate  (default_compartment)

38. R76
   ATP + Oxaloacetate + EC41149 <=> EC41149 + ADP + CO2 + Phosphoenolpyruvate  (default_compartment)

39. R110
   Phosphate + Oxaloacetate + EC41131 <=> EC41131 + H2O + CO2 + Phosphoenolpyruvate  (default_compartment)

40. R130
   ATP + Pyruvate + EC27140 <=> EC27140 + ADP + Phosphoenolpyruvate  (default_compartment)

41. R131
   Pyruvate + GTP + EC27140 <=> EC27140 + GDP + Phosphoenolpyruvate  (default_compartment)

42. R132
   Pyruvate + CTP + EC27140 <=> EC27140 + Phosphoenolpyruvate + CDP  (default_compartment)

43. R133
   Pyruvate + UTP + EC27140 <=> EC27140 + UDP + Phosphoenolpyruvate  (default_compartment)

44. R134
   Pyruvate + ITP + EC27140 <=> EC27140 + Phosphoenolpyruvate + IDP  (default_compartment)

45. R135
   Pyruvate + dATP + EC27140 <=> EC27140 + Phosphoenolpyruvate + dADP  (default_compartment)

46. R136
   Pyruvate + dGTP + EC27140 <=> EC27140 + Phosphoenolpyruvate + dGDP  (default_compartment)

47. R137
   Pyruvate + NTP + EC27140 <=> EC27140 + Phosphoenolpyruvate + NDP  (default_compartment)

48. R320
   ITP + D-fructose-6-phosphate + EC27111 <=> EC27111 + IDP + D-fructose-1,6-bisphosphate  (default_compartment)

49. R325
   ITP + D-Tagatose 6-phosphate + EC27111 <=> EC27111 + IDP + D-Tagatose 1,6-biphosphate  (default_compartment)

50. R322
   ATP + D-Tagatose 6-phosphate + EC27111 <=> EC27111 + ADP + D-Tagatose 1,6-biphosphate  (default_compartment)

51. R323
   CTP + D-Tagatose 6-phosphate + EC27111 <=> EC27111 + CDP + D-Tagatose 1,6-biphosphate  (default_compartment)

52. R318
   CTP + D-fructose-6-phosphate + EC27111 <=> EC27111 + CDP + D-fructose-1,6-bisphosphate  (default_compartment)

53. R116
   D-fructose-1,6-bisphosphate + EC41213 <=> EC41213 + Glycerone-phosphate + Glyceraldehyde3-phosphate  (default_compartment)

54. R117
   1,6-di-O-phosphonato-beta-D-fructofuranose + EC41213 <=> EC41213 + Glycerone-phosphate + Glyceraldehyde3-phosphate  (default_compartment)

55. R118
   Sedoheptulose 1,7-bisphosphate + EC41213 <=> EC41213 + Glycerone-phosphate + D-Erythrose4-phosphate  (default_compartment)

56. R119
   D-fructose-1-phosphate + EC41213 <=> EC41213 + Glycerone-phosphate + D-Glyceraldehyde  (default_compartment)

57. R217
   Glyceraldehyde3-phosphate + EC5311 <=> EC5311 + Glycerone-phosphate  (default_compartment)

58. R461
   NADP + Glycerol + EC1112 <=> EC1112 + NADPH + H+ + D-Glyceraldehyde  (default_compartment)

59. R458
   NADP + Alcohol + EC1112 <=> EC1112 + NADPH + RCHO + H+  (default_compartment)

60. R459
   NADP + 1-Alcohol + EC1112 <=> EC1112 + NADPH + RCHO + H+  (default_compartment)

61. R517
   NAD + Alcohol + EC1111 <=> EC1111 + NADH + RCHO + H+  (default_compartment)

62. R518
   NAD + 1-Alcohol + EC1111 <=> EC1111 + NADH + RCHO + H+  (default_compartment)

63. R519
   NAD + Ethanol + EC1111 <=> EC1111 + NADH + H+ + Acetaldehyde  (default_compartment)

64. R460
   NADP + Ethanol + EC1112 <=> EC1112 + NADPH + H+ + Acetaldehyde  (default_compartment)

65. R462
   NADP + 6-Hydroxyhexanoate + EC1112 <=> EC1112 + NADPH + H+ + 6-Oxohexanoate  (default_compartment)

66. R520
   NAD + Retinol + EC1111 <=> EC1111 + NADH + H+ + Retinal  (default_compartment)

67. R521
   NAD + 5beta-Cholestane-3alpha,7alpha,26-triol + EC1111 <=> EC1111 + NADH + H+ + 3alpha,7alpha-Dihydroxy-5beta-cholestan-26-al  (default_compartment)

68. R522
   NAD + 3,4-Dihydroxyphenylethyleneglycol + EC1111 <=> EC1111 + NADH + H+ + 3,4-Dihydroxymandelaldehyde  (default_compartment)

69. R523
   NAD + trans-3-Chloro-2-propene-1-ol + EC1111 <=> EC1111 + NADH + H+ + 3-Chloroallyl aldehyde  (default_compartment)

70. R524
   NAD + cis-3-Chloro-2-propene-1-ol + EC1111 <=> EC1111 + NADH + H+ + cis-3-Chloroallyl aldehyde  (default_compartment)

71. R525
   NAD + 1-Naphthalenemethanol + EC1111 <=> EC1111 + NADH + H+ + 1-Naphthaldehyde  (default_compartment)

72. R526
   NAD + (2-Naphthyl)methanol + EC1111 <=> EC1111 + NADH + H+ + 2-Naphthaldehyde  (default_compartment)

73. R527
   NADH + H+ + Aldophosphamide + EC1111 <=> EC1111 + NAD + Alcophosphamide  (default_compartment)

74. R528
   NAD + 2-Phenyl-1,3-propanediol monocarbamate + EC1111 <=> EC1111 + NADH + H+ + 3-Carbamoyl-2-phenylpropionaldehyde  (default_compartment)

75. R529
   NAD + Choline + EC1111 <=> EC1111 + NADH + H+ + Betaine aldehyde  (default_compartment)

76. R441
   H2O + NAD + Betaine aldehyde + EC1218 <=> EC1218 + NADH + H+ + BET  (default_compartment)

77. R442
   H2O + NADP + Betaine aldehyde + EC1218 <=> EC1218 + NADPH + H+ + BET  (default_compartment)

78. R530
   NADP + Choline + EC1111 <=> EC1111 + NADPH + H+ + Betaine aldehyde  (default_compartment)

79. R531
   NAD + Alcohol + EC1111 <=> EC1111 + NADH + H+ + Ketone  (default_compartment)

80. R532
   NAD + Secondary alcohol + EC1111 <=> EC1111 + NADH + H+ + Ketone  (default_compartment)

81. R533
   NAD + 4-Hydroxy-5-phenyltetrahydro-1,3-oxazin-2-one + EC1111 <=> EC1111 + NADH + H+ + 5-Phenyl-1,3-oxazinane-2,4-dione  (default_compartment)

82. R534
   NADH + H+ + Chloral hydrate + EC1111 <=> EC1111 + H2O + NAD + Trichloroethanol  (default_compartment)

83. R316
   ATP + D-fructose-6-phosphate + EC27111 <=> EC27111 + ADP + D-fructose-1,6-bisphosphate  (default_compartment)

84. R319
   UTP + D-fructose-6-phosphate + EC27111 <=> EC27111 + UDP + D-fructose-1,6-bisphosphate  (default_compartment)

85. R434
   H2O + D-fructose-1,6-bisphosphate + EC31311 <=> EC31311 + Phosphate + D-fructose-6-phosphate  (default_compartment)

86. R428
   D-glucose-6-phosphate + EC5319 <=> EC5319 + D-fructose-6-phosphate  (default_compartment)

87. R429
   6-O-phosphonato-alpha-D-glucopyranose + EC5319 <=> EC5319 + 6-O-phosphonato-beta-D-fructofuranose  (default_compartment)

88. R317
   ATP + 6-O-phosphonato-beta-D-fructofuranose + EC27111 <=> EC27111 + ADP + 1,6-di-O-phosphonato-beta-D-fructofuranose  (default_compartment)

89. R435
   H2O + 1,6-di-O-phosphonato-beta-D-fructofuranose + EC31311 <=> EC31311 + Phosphate + 6-O-phosphonato-beta-D-fructofuranose  (default_compartment)

90. R430
   beta-D-Glucose 6-phosphate + EC5319 <=> EC5319 + 6-O-phosphonato-beta-D-fructofuranose  (default_compartment)

91. R431
   6-O-phosphonato-alpha-D-glucopyranose + EC5319 <=> EC5319 + beta-D-Glucose 6-phosphate  (default_compartment)

92. R555
   H2O + Arbutin-6P + EC32186 <=> EC32186 + Quinol + beta-D-Glucose 6-phosphate  (default_compartment)

93. R556
   H2O + Salicin-6P + EC32186 <=> EC32186 + beta-D-Glucose 6-phosphate + Saligenin  (default_compartment)

94. R554
   H2O + cellobiose 6-phoshate + EC32186 <=> EC32186 + D-Glucose + D-glucose-6-phosphate  (default_compartment)

95. R624
   H2O + Glucose-1-phosphate + EC31310 <=> EC31310 + Phosphate + D-Glucose  (default_compartment)

96. R625
   H2O + Glucose-1-phosphate + EC31310 <=> EC31310 + Phosphate + ALPHA-D-GLUCOSE  (default_compartment)

97. R231
   Glucose-1-phosphate + EC5422 <=> EC5422 + D-glucose-6-phosphate  (default_compartment)

98. R232
   Glucose-1-phosphate + EC5422 <=> EC5422 + 6-O-phosphonato-alpha-D-glucopyranose  (default_compartment)

99. R233
   Ribose 1-phosphate + EC5422 <=> EC5422 + ribose-5-phosphate  (default_compartment)

100. R234
   alpha-D-Hexose 1-phosphate + EC5422 <=> EC5422 + alpha-D-Hexose 6-phosphate  (default_compartment)

101. R436
   H2O + Sedoheptulose 1,7-bisphosphate + EC31311 <=> EC31311 + Phosphate + Sedoheptulose7-phosphate  (default_compartment)

102. R321
   ATP + Sedoheptulose7-phosphate + EC27111 <=> EC27111 + ADP + Sedoheptulose 1,7-bisphosphate  (default_compartment)

103. R324
   UTP + D-Tagatose 6-phosphate + EC27111 <=> EC27111 + UDP + D-Tagatose 1,6-biphosphate  (default_compartment)

104. R42
   3-Phospho-D-erythronate + EC42111 <=> EC42111 + H2O + Phosphoenol-4-deoxy-3-tetrulosonate  (default_compartment)

105. R207
   NADP + L-Malate + EC11140 <=> EC11140 + NADPH + CO2 + Pyruvate + H+  (default_compartment)

106. R208
   Oxaloacetate + EC11140 <=> EC11140 + CO2 + Pyruvate  (default_compartment)

107. R379
   H2O + Dehydroalanine + EC43117 <=> EC43117 + NH3 + Pyruvate  (default_compartment)

108. R401
   NAD + L-Malate + EC11138 <=> EC11138 + NADH + CO2 + Pyruvate + H+  (default_compartment)

109. R402
   Oxaloacetate + EC11138 <=> EC11138 + CO2 + Pyruvate  (default_compartment)

110. R405
   L-Serine + EC43119 <=> EC43119 + NH3 + Pyruvate  (default_compartment)

111. R599
   NAD + D-Lactate + EC11128 <=> EC11128 + NADH + Pyruvate + H+  (default_compartment)

112. R704
   ATP + Pyruvate + H2CO3 + EC6411 <=> EC6411 + ADP + Phosphate + Oxaloacetate  (default_compartment)

113. R61
   NAD + L-Malate + EC11137 <=> EC11137 + NADH + Oxaloacetate + H+  (default_compartment)

114. R706
   L-Serine + EC43117 <=> EC43117 + NH3 + Pyruvate  (default_compartment)

115. R709
   H2O + Dehydroalanine + EC43117 <=> EC43117 + NH3 + Pyruvate  (default_compartment)

116. R377
   L-Serine + EC43117 <=> EC43117 + H2O + Dehydroalanine  (default_compartment)

117. R707
   L-Serine + EC43117 <=> EC43117 + H2O + Dehydroalanine  (default_compartment)

118. R378
   alpha-Amino acid + EC43117 <=> EC43117 + NH3 + 2-Oxo acid  (default_compartment)

119. R406
   alpha-Amino acid + EC43119 <=> EC43119 + NH3 + 2-Oxo acid  (default_compartment)

120. R708
   alpha-Amino acid + EC43117 <=> EC43117 + NH3 + 2-Oxo acid  (default_compartment)

121. R404
   L-Threonine + EC43119 <=> EC43119 + NH3 + 2-Oxobutyrate  (default_compartment)

122. R31
   NAD + Dihydrolipoamide-E + EC1814 <=> EC1814 + NADH + H+ + Enzyme N6-(lipoyl)lysine  (default_compartment)

123. R34
   NAD + Dihydrolipoamide + EC1814 <=> EC1814 + NADH + H+ + Lipoamide  (default_compartment)

124. R35
   NAD + CoA + 2-Oxoadipate + EC1814 <=> EC1814 + NADH + CO2 + H+ + Glutaryl-CoA  (default_compartment)

125. R36
   NAD + CoA + 2-Oxoglutarate + EC1814 <=> EC1814 + NADH + CO2 + H+ + Succinyl-CoA  (default_compartment)

126. R79
   L-Malate + EC4212 <=> EC4212 + H2O + Fumarate  (default_compartment)

127. R340
   Succinate + Q + EC1351 <=> EC1351 + Fumarate + QH2  (default_compartment)

128. R238
   2-Oxoglutarate + phosphoserine + EC26152 <=> EC26152 + L-Glutamate + 3-Phosphonooxypyruvate  (default_compartment)

129. R239
   2-Oxoglutarate + 4-(Phosphonooxy)-threonine + EC26152 <=> EC26152 + L-Glutamate + 2-Oxo-3-hydroxy-4-phosphobutanoate  (default_compartment)

130. R463
   NAD + 3-Phosphoglycerate + EC11195 <=> EC11195 + NADH + H+ + 3-Phosphonooxypyruvate  (default_compartment)

131. R464
   NAD + 2-Hydroxyglutarate + EC11195 <=> EC11195 + NADH + 2-Oxoglutarate + H+  (default_compartment)

132. R297
   NADP + Phosphate + L-Aspartate4-semialdehyde + EC12111 <=> EC12111 + NADPH + H+ + 4-Phospho-L-aspartate  (default_compartment)

133. R466
   H2O + S-(2-Hydroxyacyl)glutathione + EC3126 <=> EC3126 + GSH + 2-Hydroxy carboxylate  (default_compartment)

134. R467
   H2O + (R)-S-Lactoylglutathione + EC3126 <=> EC3126 + GSH + D-Lactate  (default_compartment)

135. R549
   H2O + O-Phospho-L-homoserine + EC4231 <=> EC4231 + Phosphate + L-Threonine  (default_compartment)

136. R550
   H2O + 4-(Phosphonooxy)-threonine + EC4231 <=> EC4231 + Phosphate + 4-Hydroxy-L-threonine  (default_compartment)

137. R679
   NAD + L-Homoserine + EC1113 <=> EC1113 + NADH + H+ + L-Aspartate4-semialdehyde  (default_compartment)

138. R680
   NADP + L-Homoserine + EC1113 <=> EC1113 + NADPH + H+ + L-Aspartate4-semialdehyde  (default_compartment)

139. R705
   Formate + NAD + EC11719 <=> EC11719 + H+ + CO2 + NADH  (default_compartment)